One subsystem of Oxford Tomato Core Model (nadinetoepfer/mmon-gcm), a genome-scale metabolic model of an organism or community that the file does not name: 3 reactions.

reaction | equation | compartment | EC | gene rule | PMID
RXN-6883:NIL | UBIQUINOL [mitochondrion innermembrane interacting with cristal space] + 2 Oxidized_Ferroproteins [mitochondrion] -> 2 H+ [mitochondrion] + UBIQUINONE [mitochondrion innermembrane interacting with cristal space] + 2 Reduced_Ferroproteins [mitochondrion] | several | - | - | -
RXN-6884:NIL | 4 Reduced_Ferroproteins + 4 H+ + OXYGEN-MOLECULE -> 2 H2O + 4 Oxidized_Ferroproteins | mitochondrion | - | - | -
RXN-6883:NIL | UBIQUINOL [mitochondrion innermembrane interacting with inter membrane space] + 2 Oxidized_Ferroproteins [mitochondrion] -> 2 H+ [mitochondrion] + 2 Reduced_Ferroproteins [mitochondrion] + UBIQUINONE [mitochondrion innermembrane interacting with inter membrane space] | several | - | - | -

Subsystem: aerobic respiration -- electron donor III